One subsystem of TRUNC_070 (petemeng/metagenomics-best-practices), a genome-scale metabolic model of an organism or community that the file does not name: 5 reactions.

reaction | equation | compartment | EC | gene rule | PMID
Dodecanoyl-[acyl-carrier-protein] hydrolase | H2O + Dodecanoyl-ACP -> H+ + ACP + ddca | cytosol | 3.1.2.14 | - | -
fatty-acyl-ACP hydrolase | H2O + Decanoyl-ACP -> H+ + ACP + Decanoate | cytosol | 3.1.2.14 | - | -
fatty-acyl-ACP hydrolase | H2O + Myristoyl-ACP -> H+ + ACP + Myristic acid | cytosol | 3.1.2.14 | - | -
fatty-acyl-ACP hydrolase | H2O + Octanoyl-ACP -> H+ + ACP + octanoate | cytosol | 3.1.2.14 | - | -
fatty-acyl-ACP hydrolase | H2O + Octadecanoyl-ACP -> H+ + ACP + ocdca | cytosol | 3.1.2.14 | - | -

Subsystem: mycobacterial sulfolipid biosynthesis